Pathway: Selenocompound metabolism - Idiomarina loihiensis L2TR
KEGG pathway ilo00450
Organism: Idiomarina loihiensis L2TR (Prokaryotes > Bacteria > other Gammaproteobacteria > Idiomarina)
Genes are placed on KEGG's reference pathway by orthology. The organism may not use every step.
Class: Metabolism > Metabolism of other amino acids

Reactions:
  L-Selenocysteine => L-Alanine + Hydrogen selenide. L-Selenocysteine + Reduced acceptor <=> Hydrogen selenide + L-Alanine + Acceptor (R03599, EC 4.4.1.16). Catalysed by cysteine desulfurase / selenocysteine lyase: csdA (IL0151).
  Se-Methyl-L-selenocysteine => Methaneselenol. Se-Methyl-L-selenocysteine + H2O <=> Pyruvate + Ammonia + Methaneselenol (R09366, EC 4.4.1.1). Catalysed by cystathionine gamma-lyase: metB (IL0219).
  L-Selenocysteine => L-Selenocystathionine. O-Phosphorylhomoserine + L-Selenocysteine <=> L-Selenocystathionine + Orthophosphate (R04944, EC 2.5.1.48). Catalysed by cystathionine gamma-synthase: IL0599.
  L-Selenomethionine => Methaneselenol. L-Selenomethionine + H2O <=> Methaneselenol + Ammonia + 2-Oxobutanoate (R04770, EC 4.4.1.1, 4.4.1.11). Catalysed by cystathionine gamma-lyase: metB; methionine-gamma-lyase: IL0726.
  L-Selenomethionine => Selenomethionyl-tRNA(Met). ATP + L-Selenomethionine + tRNA(Met) <=> AMP + Diphosphate + Selenomethionyl-tRNA(Met) (R04773, EC 6.1.1.10). Catalysed by methionyl-tRNA synthetase: metG (IL0711).
  L-Selenocysteine => L-Selenocystathionine. O-Succinyl-L-homoserine + L-Selenocysteine <=> L-Selenocystathionine + Succinate (R04946, EC 2.5.1.48). Catalysed by cystathionine gamma-synthase: IL0599.
  Selenite => Hydrogen selenide. Hydrogen selenide + 3 NADP+ + 3 H2O <=> Selenite + 3 NADPH + 5 H+ (R03596, EC 1.8.1.9). Catalysed by thioredoxin reductase (NADPH): trxB (IL0670).
  Methylselenic acid => Methaneselenol. 2 NADPH + 2 H+ + Methylselenic acid <=> 2 NADP+ + 2 H2O + Methaneselenol (R09372, EC 1.8.1.9). Catalysed by thioredoxin reductase (NADPH): trxB.
